4-toluenecarboxylate degradation in an organism or community that the file does not name
Subsystem of metaCycRxns (SysBioChalmers/RAVEN), a genome-scale metabolic model of an organism or community that the file does not name. It holds 3 reactions.

1. TCCOL-RXN
   Toluate + NADH + O2 + H+ → 4-carboxybenzyl alcohol + NAD + H2O

2. COLCYD-RXN
   4-carboxybenzyl alcohol + NAD ⇌ 4-carboxybenzaldehyde + NADH + H+

3. CYDTER-RXN
   4-carboxybenzaldehyde + NAD + H2O ⇌ NADH + 2 H+ + Terephthalate